Oxidative phosphorylation - Mycobacterium canettii CIPT 140070008
KEGG pathway mcv00190
Organism: Mycobacterium canettii CIPT 140070008 (Prokaryotes > Bacteria > Actinomycetota > Mycobacterium)
Derived from the reference map by orthology, which does not show that the pathway is active here.
Class: Metabolism > Energy metabolism

Reactions
* Succinate + Quinone => Fumarate + Hydroquinone. Quinone + Succinate <=> Hydroquinone + Fumarate (R02164, EC 1.3.5.1). Catalysed by succinate dehydrogenase flavoprotein subunit: BN43_10280, sdhA (BN43_60337); succinate dehydrogenase iron-sulfur subunit: BN43_10279, sdhB (BN43_60338); succinate dehydrogenase cytochrome b subunit: sdhC (BN43_60335); succinate dehydrogenase membrane anchor subunit: sdhD (BN43_60336); succinate dehydrogenase flavoprotein subunit: frdA (BN43_30679); succinate dehydrogenase iron-sulfur subunit: frdB (BN43_30680); succinate dehydrogenase subunit C: frdC (BN43_30681); succinate dehydrogenase subunit D: frdD (BN43_30682).
* Ubiquinone + NADH + H+ => Ubiquinol + NAD+. Ubiquinone + NADH + H+ + 4 H+ <=> Ubiquinol + NAD+ + 4 H+ (R11945, EC 7.1.1.2). Catalysed by NADH-quinone oxidoreductase subunit A: nuoA (BN43_60131); NADH-quinone oxidoreductase subunit B: nuoB (BN43_60132); NADH-quinone oxidoreductase subunit C: nuoC (BN43_60133); NADH-quinone oxidoreductase subunit D: nuoD (BN43_60134); NADH-quinone oxidoreductase subunit E: nuoE (BN43_60135); NADH-quinone oxidoreductase subunit F: nuoF (BN43_60136); NADH-quinone oxidoreductase subunit G: nuoG (BN43_60137); NADH-quinone oxidoreductase subunit H: nuoH (BN43_60138); NADH-quinone oxidoreductase subunit I: nuoI (BN43_60139); NADH-quinone oxidoreductase subunit J: nuoJ (BN43_60140); NADH-quinone oxidoreductase subunit K: nuoK (BN43_60141); NADH-quinone oxidoreductase subunit L: nuoL (BN43_60142); NADH-quinone oxidoreductase subunit M: nuoM (BN43_60143); NADH-quinone oxidoreductase subunit N: nuoN (BN43_60144).

Other genes on the map
* ndhA (BN43_10425): Putative membrane NADH dehydrogenase NdhA [K03885; EC 1.6.5.9]
* BN43_30949: Putative dehydrogenase [K03885; EC 1.6.5.9]
* ndh (BN43_30994): Putative NADH dehydrogenase Ndh [K03885; EC 1.6.5.9]
* qcrA (BN43_31428): Putative Rieske iron-sulfur protein QcrA [K03890; EC 7.1.1.8]
* qcrB (BN43_31429): Ubiquinol-cytochrome C reductase cytochrome b subunit [K03891; EC 7.1.1.8]
* qcrC (BN43_31427): Putative ubiquinol-cytochrome C reductase QcrC (cytochrome C subunit) [K03889; EC 7.1.1.8]
* ctaB (BN43_30563): Putative cytochrome C oxidase assembly factor CtaB [K02257; EC 2.5.1.141]
* BN43_31432: Conserved membrane protein of unknown function [K27109; EC 7.1.1.9]
* ctaE (BN43_31426): Putative cytochrome C oxidase (subunit III) CtaE [K02276; EC 7.1.1.9]
* ctaD (BN43_60024): Putative cytochrome C oxidase polypeptide I CtaD (cytochrome AA3 subunit 1) [K02274; EC 7.1.1.9]
* ctaC (BN43_31433): Putative transmembrane cytochrome C oxidase (subunit II) CtaC [K02275; EC 7.1.1.9]
* BN43_30568: Putative unidentified antibiotic-transport integral membrane ABC transporter [K02259; EC 1.17.99.9]
* cydA (BN43_30739): Putative integral membrane cytochrome D ubiquinol oxidase (subunit I) CydA (cytochrome BD-I oxidase subunit I) [K00425; EC 7.1.1.7]
* BN43_30738: Putative integral membrane cytochrome D ubiquinol oxidase (Subunit II) CydB [K00426; EC 7.1.1.7]
* atpA (BN43_30396): Putative ATP synthase Alpha chain AtpA [K02111; EC 7.1.2.2, 7.2.2.1]
* atpD (BN43_30398): Putative ATP synthase beta chain AtpD [K02112; EC 7.1.2.2, 7.2.2.1]
* atpG (BN43_30397): Putative ATP synthase gamma chain AtpG [K02115]
* atpH (BN43_30395): Putative ATP synthase Delta chain AtpH [K02109, K02113]
* atpC (BN43_30399): Putative ATP synthase Epsilon chain AtpC [K02114]
* atpB (BN43_30392): F0 sector of membrane-bound ATP synthase, subunit A [K02108]
* atpF (BN43_30394): Putative ATP synthase B chain AtpF [K02109]
* atpE (BN43_30393): Putative ATP synthase C chain AtpE (lipid-binding protein) (dicyclohexylcarbodiimide-binding protein) [K02110]
* ppa (BN43_90128): Inorganic pyrophosphatase Ppa (Pyrophosphate phospho-hydrolase) (PPASE) (Inorganic dophosphatase) (Diphosphate Phospho-Hydrolase) [K01507; EC 3.6.1.1]
* ppk (BN43_40692): Polyphosphate kinase Ppk1 (polyphosphoric acid kinase) (ATP-polyphosphate phosphotransferase) [K00937; EC 2.7.4.1]
* pvdS (BN43_60242): Putative transcriptional regulatory protein PvdS (putative RNA polymerase sigma factor) [K22468; EC 2.7.4.34]

Modules complete in this genome
* Fumarate reductase, prokaryotes (M00150)
* NADH:quinone oxidoreductase, prokaryotes (M00144)
* Succinate dehydrogenase, prokaryotes (M00149)
* Cytochrome bc1 complex respiratory unit (M00151)
* Cytochrome c oxidase, prokaryotes (M00155)
* F-type ATPase, prokaryotes and chloroplasts (M00157)
